One subsystem of KBase model GCF_000255295.1, a genome-scale metabolic model of Corallococcus coralloides DSM 2259: 5 reactions and 6 genes.
The model file names no subsystems; reactions are grouped by the subsystem or pathway that their identifiers have in BiGG, VMH, KEGG or MetaCyc, so a group may be only a fragment of its pathway.

- ATP + D-fructose-1-phosphate ⇌ ADP + H+ + D-fructose-1,6-bisphosphate in the cytosol. ATP:D-fructose-1-phosphate 6-phosphotransferase (EC 2.7.1.56), encoded by COCOR_RS01685.
- D-mannose-6-phosphate ⇌ D-Mannose1-phosphate in the cytosol. D-Mannose 6-phosphate 1,6-phosphomutase (EC 5.4.2.8), encoded by COCOR_RS35415 and COCOR_RS22675.
- GTP + D-Mannose1-phosphate ⇌ PPi + GDP-mannose in the cytosol. GTP:alpha-D-mannose-1-phosphate guanylyltransferase (EC 2.7.7.13), encoded by COCOR_RS22675.
- GDP-mannose → H2O + GDP-4-dehydro-D-rhamnose in the cytosol. GDP-mannose 4,6-hydro-lyase (GDP-4-dehydro-6-deoxy-D-mannose-forming) (EC 4.2.1.47), encoded by COCOR_RS11165 and COCOR_RS11160.
- GDP + D-Mannose1-phosphate ⇌ Phosphate + GDP-mannose in the cytosol. GDP:D-mannose-1-phosphate guanylyltransferase (EC 2.7.7.22), encoded by COCOR_RS35430.

Subsystem: Fructose and mannose metabolism